180_genome (pavan-kumar-s/community_modelling): genome-scale metabolic model of an organism or community that the file does not name (continued)
- 2-deoxy-D-ribose degradation II: 3, 5
- L-glutamine biosynthesis I: 3, 1
- nitrate reduction II (assimilatory): 3, 1
- ammonia assimilation cycle II: 3, 1
- L-asparagine biosynthesis I: 3, 3
- PWY-8188: 3, 11
- D-galactose detoxification: 3, 1
- mycolyl-arabinogalactan-peptidoglycan complex biosynthesis: 3, 1
- stachyose degradation: 3, 1
- UDP-alpha-D-galactose biosynthesis: 3, 1
- trehalose degradation II (cytosolic): 3, 1
- trehalose degradation IV: 3, 1
- trehalose degradation I (low osmolarity): 3, 1
- purine nucleobases degradation I (anaerobic): 3, 3
- UDP-N-acetyl-alpha-D-mannosaminouronate biosynthesis: 3, 1
- ectoine biosynthesis: 3, 3
- norspermidine biosynthesis: 3, 3
- dipicolinate biosynthesis: 3, 3
- L-arginine degradation IV (arginine decarboxylase/agmatine deiminase pathway): 3, 2
- putrescine biosynthesis II: 3, 2
- L-homocysteine biosynthesis: 3, 6
- S-methyl-5-thio-alpha-D-ribose 1-phosphate degradation II: 3, 6
- S-methyl-5-thio-alpha-D-ribose 1-phosphate degradation III: 3, 6
- L-phenylalanine degradation II (anaerobic): 3, 5
- L-phenylalanine degradation IV (mammalian, via side chain): 3, 5
- L-tyrosine degradation IV (to 4-methylphenol): 3, 5
- L-tyrosine degradation I: 3, 4
- CMP-legionaminate biosynthesis I: 3, 2
- L-cysteine biosynthesis IX (Trichomonas vaginalis): 3, 3
- L-lysine degradation I: 3, 3
- L-lysine degradation X: 3, 3
- L-glutamate degradation IV: 3, 2
- 2-methylcitrate cycle I: 3, 0
- 2-methylcitrate cycle II: 3, 0
- formate assimilation into 5,10-methylenetetrahydrofolate: 3, 2
- LWP-GS: 3, 2
- aliphatic glucosinolate biosynthesis, side chain elongation cycle: 3, 1
- urea cycle: 3, 4
- L-alanine biosynthesis I: 3, 1
- L-valine degradation III (oxidative Stickland reaction): 3, 1
- PWY-8184: 3, 1
- L-leucine degradation V (oxidative Stickland reaction): 3, 1
- N-acetylneuraminate and N-acetylmannosamine degradation II: 3, 1
- hydrogen sulfide biosynthesis II (mammalian): 3, 4
- D-xylose degradation II: 3, 2
- L-threonine biosynthesis: 3, 2
- D-glucuronate degradation I: 3, 2
- D-fructuronate degradation: 3, 2
- stellatic acid biosynthesis: 3, 1
- D-glucarate degradation I: 3, 2
- testosterone and androsterone degradation to androstendione: 3, 2
- PYR-TO-BUT-NADPH: 3, 3
- Entner-Doudoroff shunt: 3, 3
- choline biosynthesis I: 3, 1
- phosphatidylcholine biosynthesis III: 3, 1
- phosphatidylcholine biosynthesis IV: 3, 1
- methylglyoxal degradation V: 3, 2
- allantoin degradation to ureidoglycolate I (urea producing): 3, 1
- allantoin degradation to ureidoglycolate II (ammonia producing): 3, 1
- 2,5-xylenol and 3,5-xylenol degradation: 3, 2
- cyanide detoxification I: 3, 2
- cyanide degradation: 3, 2
- phosphopantothenate biosynthesis I: 3, 1
- phosphopantothenate biosynthesis II: 3, 1
- biotin biosynthesis from 8-amino-7-oxononanoate I: 3, 3
- siroheme biosynthesis: 3, 1
- factor 430 biosynthesis: 3, 1
- coenzyme A biosynthesis I (prokaryotic): 3, 1
- sinapate ester biosynthesis: 3, 2
- 4-amino-2-methyl-5-diphosphomethylpyrimidine biosynthesis: 3, 2
- adenosylcobinamide-GDP biosynthesis from cobyrinate a,c-diamide: 3, 2
- parathion degradation: 3, 1
- methyl parathion degradation: 3, 1
- paraoxon degradation: 3, 1
- chlorpyrifos degradation: 3, 1
- thiazole component of thiamine diphosphate biosynthesis II: 3, 3
- thiazole component of thiamine diphosphate biosynthesis I: 3, 3
- THIAZOLE-SYN-GS1: 3, 3
- L-ascorbate biosynthesis VI (engineered pathway): 3, 2
- thioredoxin pathway: 3, 1
- phospholipid remodeling (phosphatidylcholine, yeast): 3, 4
- glutathione-glutaredoxin redox reactions: 3, 0
- lipoate biosynthesis and incorporation II: 3, 0
- lipoate salvage I: 3, 0
- lipoate salvage II: 3, 0
- glycolate and glyoxylate degradation I: 2, 3
- arsenic detoxification (yeast): 2, 40
- arsenate detoxification III (mycothiol): 2, 40
- oleandomycin activation/inactivation: 2, 34
- arsenate detoxification II: 2, 40
- PI-ABC-TRANS: 2, 41
- NA-F0F1ATPSYN: 2, 34
- glutathione-peroxide redox reactions: 2, 1
- NAD salvage pathway III (to nicotinamide riboside): 2, 1
- polyphosphate metabolism: 2, 1
- NAD biosynthesis III (from nicotinamide): 2, 1
- NAD salvage pathway IV (from nicotinamide riboside): 2, 1
- flavin biosynthesis IV (mammalian): 2, 0
- L-methionine degradation I (to L-homocysteine): 2, 1
- 2'-deoxymugineic acid phytosiderophore biosynthesis: 2, 1
- S-adenosyl-L-methionine biosynthesis: 2, 1
- C4 photosynthetic carbon assimilation cycle, NADP-ME type: 2, 2
- hypoglycin biosynthesis: 2, 2
- 2-aminoethylphosphonate degradation I: 2, 2
- 2-hydroxypenta-2,4-dienoate degradation: 2, 2
- triethylamine degradation: 2, 2
- sulfoacetaldehyde degradation IV: 2, 2
- methanogenesis from acetate: 2, 2
- acetate and ATP formation from acetyl-CoA I: 2, 2
- sulfoacetaldehyde degradation I: 2, 3
- pyruvate fermentation to acetate II: 2, 2
- sulfolactate degradation II: 2, 3
- acetoacetate degradation (to acetyl CoA): 2, 4
- ketolysis: 2, 4
- L-alanine degradation II (to D-lactate): 2, 2
- L-glutamate biosynthesis II: 2, 2
- L-glutamate degradation X: 2, 2
- L-glutamate biosynthesis I: 2, 5
- glutaminyl-tRNAgln biosynthesis via transamidation: 2, 5
- PWY-8189: 2, 4
- L-arabinose degradation III: 2, 4
- D-galactarate degradation II: 2, 2
- D-xylose degradation III: 2, 4
- D-xylose degradation V: 2, 4
- incomplete reductive TCA cycle: 2, 4
- PWY-8086-GS: 2, 2
- 3-dehydroquinate biosynthesis II (archaea): 2, 2
- spermidine biosynthesis II: 2, 2
- grixazone biosynthesis: 2, 2
- L-methionine biosynthesis IV: 2, 2
- PWY-6559-2: 2, 2
- L-ornithine degradation II (Stickland reaction): 2, 2
- thiamine salvage III: 2, 0
- (S)-reticuline biosynthesis I: 2, 3
- rosmarinic acid biosynthesis I: 2, 3
- L-tryptophan degradation VIII (to tryptophol): 2, 3
- L-tyrosine degradation II: 2, 3
- 4-hydroxybenzoate biosynthesis I (eukaryotes): 2, 3
- 4-hydroxyphenylpyruvate biosynthesis: 2, 3
- atromentin biosynthesis: 2, 3
- indole-3-acetate biosynthesis VI (bacteria): 2, 3
- L-tryptophan degradation IV (via indole-3-lactate): 2, 3
- L-lysine degradation XI (mammalian): 2, 4
- glycine biosynthesis IV: 2, 1
- CDP-diacylglycerol biosynthesis II: 2, 1
- CDP-diacylglycerol biosynthesis I: 2, 1
- CDP-diacylglycerol biosynthesis III: 2, 1
- D-sorbitol degradation I: 2, 1
- putrescine degradation V: 2, 1
- beta-alanine degradation II: 2, 1
- nicotine degradation I (pyridine pathway): 2, 1
- 4-aminobutanoate degradation I: 2, 1
- 4-aminobutanoate degradation III: 2, 1
- 4-aminobutanoate degradation II: 2, 1
- glycine biosynthesis I: 2, 1
- glycine betaine degradation II (mammalian): 2, 1
- L-methionine salvage from L-homocysteine: 2, 1
- acridone alkaloid biosynthesis: 2, 2
- 4-hydroxy-2(1H)-quinolone biosynthesis: 2, 2
- PRPP biosynthesis: 2, 1
- galactitol degradation: 2, 2
- lactose and galactose degradation I: 2, 2
- N-acetyl-D-galactosamine degradation: 2, 2
- D-galactosamine and N-acetyl-D-galactosamine degradation: 2, 2
- 4-amino-2-methyl-5-diphosphomethylpyrimidine biosynthesis II: 2, 2
- pyrimidine ribonucleosides salvage II: 2, 2
- pyrimidine ribonucleosides salvage III: 2, 2
- nitric oxide biosynthesis II (mammals): 2, 2
- canavanine biosynthesis: 2, 2
- spermine and spermidine degradation II: 2, 3
- formaldehyde oxidation VII (THF pathway): 2, 1
- mevalonate degradation: 2, 0
- L-serine biosynthesis II: 2, 1
- L-ascorbate biosynthesis IV (animals, D-glucuronate pathway): 2, 1
- PWY-8142: 2, 1
- Rapoport-Luebering glycolytic shunt: 2, 1
- pentose phosphate pathway (oxidative branch) I: 2, 1
- alginate degradation: 2, 1
- 2-deoxy-D-glucose 6-phosphate degradation: 2, 2
- acrylate degradation: 2, 3
- xylitol degradation: 2, 2
- tetrahydrofolate biosynthesis: 2, 1
- tetrahydrofolate salvage from 5,10-methenyltetrahydrofolate: 2, 2
- chorismate biosynthesis from 3-dehydroquinate: 2, 2
- L-tyrosine biosynthesis II: 2, 3
- L-phenylalanine biosynthesis II: 2, 3
- L-tyrosine biosynthesis III: 2, 3
- caffeine degradation III (bacteria, via demethylation): 2, 1
- theophylline degradation: 2, 1
- 3-dehydroquinate biosynthesis I: 2, 2
- pyrimidine ribonucleosides degradation: 2, 1
- type IV lipoteichoic acid biosynthesis (S. pneumoniae): 2, 0
- cell-surface glycoconjugate-linked phosphocholine biosynthesis: 2, 0
- L-arginine degradation IX (arginine:pyruvate transaminase pathway): 2, 2
- methyl phomopsenoate biosynthesis: 2, 1
- pyrimidine deoxyribonucleosides salvage: 2, 1
- glycerol degradation III: 2, 2
- 1,2-propanediol biosynthesis from lactate (engineered): 2, 1
- m-cresol degradation: 2, 1
- 1,3-dimethylbenzene degradation to 3-methylbenzoate: 2, 1
- 1,4-dimethylbenzene degradation to 4-methylbenzoate: 2, 1
- 3-chlorotoluene degradation II: 2, 1
- salicortin biosynthesis: 2, 1
- salicin biosynthesis: 2, 1
- toluene degradation to benzoate: 2, 1
- 4-hydroxyphenylacetate degradation: 2, 1
- pyruvate fermentation to propanoate II (acrylate pathway): 2, 10
- D-galactonate degradation: 2, 4
- biotin biosynthesis from 8-amino-7-oxononanoate II: 2, 2
- biotin biosynthesis from 8-amino-7-oxononanoate III: 2, 2
- thiamine diphosphate biosynthesis II (Bacillus): 2, 2
- thiamine diphosphate biosynthesis I (E. coli): 2, 2
- L-proline degradation I: 2, 1
- phytate degradation I: 2, 1
- hydroxymethylpyrimidine salvage: 2, 1
- morphine biosynthesis: 2, 1
- adenosylcobalamin biosynthesis from adenosylcobinamide-GDP I: 2, 1
- adeninyl adenosylcobamide biosynthesis from adenosylcobinamide-GDP: 2, 1
- 2-methyladeninyl adenosylcobamide biosynthesis from adenosylcobinamide-GDP: 2, 1
- 5-methoxy-6-methylbenzimidazolyl adenosylcobamide biosynthesis from adenosylcobinamide-GDP: 2, 1
- 5-methoxybenzimidazolyl adenosylcobamide biosynthesis from adenosylcobinamide-GDP: 2, 1
- 5-methylbenzimidazolyl adenosylcobamide biosynthesis from adenosylcobinamide-GDP: 2, 1
- 5-hydroxybenzimidazolyl adenosylcobamide biosynthesis from adenosylcobinamide-GDP: 2, 1
- benzimidazolyl adenosylcobamide biosynthesis from adenosylcobinamide-GDP: 2, 1
- L-serine biosynthesis I: 2, 1
- adenosylcobinamideGDP salvage from cobinamide II: 2, 1
- candicidin biosynthesis: 2, 2
- arachidonate biosynthesis I (6-desaturase, lower eukaryotes): 2, 1
- dimorphecolate biosynthesis: 2, 1
- linoleate biosynthesis I (plants): 2, 1
- hydroxylated fatty acid biosynthesis (plants): 2, 1
- phosphatidylcholine acyl editing: 2, 1
- icosapentaenoate biosynthesis I (lower eukaryotes): 2, 1
- docosahexaenoate biosynthesis I (lower eukaryotes): 2, 1
- phospholipid remodeling (phosphatidylethanolamine, yeast): 2, 1
- phosphatidylcholine biosynthesis VII: 2, 1
- mRNA capping I: 2, 2
- glycogen biosynthesis II (from UDP-D-Glucose): 2, 1
- trans-4-hydroxy-L-proline degradation I: 2, 4
- [2Fe-2S] iron-sulfur cluster biosynthesis: 2, 2
- bis(guanylyl molybdopterin) cofactor sulfurylation: 2, 2
- cytidylyl molybdenum cofactor sulfurylation: 2, 2
- brassinolide biosynthesis II: 2, 2
- brassinolide biosynthesis I: 2, 2
- LDH-ETF-PWY: 2, 5
- pyruvate fermentation to acetoin III: 1, 4
- pyruvate fermentation to acetate VIII: 1, 4
- acetaldehyde biosynthesis II: 1, 4
- long chain fatty acid ester synthesis (engineered): 1, 4
- alkylnitronates degradation: 1, 2
- dipyrromethane cofactor biosynthesis: 1, 1
- L-glutamate biosynthesis IV: 1, 2
- L-glutamine degradation II: 1, 2
- carbon tetrachloride degradation II: 1, 1
- PWY-5386-1: 1, 4
- L-carnitine degradation III: 1, 1
- L-malate degradation II: 1, 1
- L-glutamate degradation I: 1, 1
- ethene biosynthesis IV (engineered): 1, 1
- L-glutamate biosynthesis III: 1, 2
- L-glutamine degradation I: 1, 3
- L-alanine degradation III: 1, 1
- L-alanine biosynthesis II: 1, 1
- trans-4-hydroxy-L-proline degradation II: 1, 1
- D-arabinose degradation III: 1, 1
- D-galacturonate degradation II: 1, 1
- D-glucarate degradation II: 1, 1
- D-glucuronate degradation II: 1, 1
- L-lyxonate degradation: 1, 1
- oxalate degradation IV: 1, 2
- glycine degradation (Stickland reaction): 1, 1
- glycine biosynthesis III: 1, 1
- L-alanine degradation IV: 1, 1
- L-alanine degradation I: 1, 1
- ansatrienin biosynthesis: 1, 1
- PWY-8072: 1, 1
- UDP-N-acetyl-D-galactosamine biosynthesis I: 1, 1
- teichuronic acid biosynthesis (B. subtilis 168): 1, 1
- 6-hydroxymethyl-dihydropterin diphosphate biosynthesis III (Chlamydia): 1, 1
- L-asparagine biosynthesis II: 1, 1
- L-asparagine degradation I: 1, 1
- 5,6-dimethylbenzimidazole biosynthesis I (aerobic): 1, 0
- roseoflavin biosynthesis: 1, 0
- PWY4: 1, 0
- arginine dependent acid resistance: 1, 1
- L-arginine degradation III (arginine decarboxylase/agmatinase pathway): 1, 1
- putrescine biosynthesis I: 1, 1
- spermidine biosynthesis III: 1, 1
- D-cycloserine biosynthesis: 1, 1
- N-3-oxalyl-L-2,3-diaminopropanoate biosynthesis: 1, 1
- betanidin degradation: 1, 1
- matairesinol biosynthesis: 1, 1
- sesamin biosynthesis: 1, 1
- justicidin B biosynthesis: 1, 1
- baicalein degradation (hydrogen peroxide detoxification): 1, 1
- luteolin triglucuronide degradation: 1, 1
- thiamine triphosphate metabolism: 1, 0
- L-histidine degradation V: 1, 5
- L-homophenylalanine biosynthesis: 1, 5
- jadomycin biosynthesis: 1, 4
- 3-oxoadipate degradation: 1, 2
- 4-methylcatechol degradation (ortho cleavage): 1, 2
- glycerol-3-phosphate shuttle: 1, 1
- phosphatidate biosynthesis (yeast): 1, 1
- glycerol degradation I: 1, 1
- L-cysteine degradation III: 1, 3
- L-cysteine biosynthesis VIII (Thermococcus kodakarensis): 1, 2
- PWY3: 1, 1
- pyruvate fermentation to propanoate I: 1, 1
- pyrimidine nucleobases salvage I: 1, 1
- glycerol degradation II: 1, 0
- arsenate detoxification V: 1, 2
- AC-BUT-COATRANS: 1, 2
- aldoxime degradation: 1, 0
- L-citrulline degradation: 1, 2
- UDP-beta-L-arabinose biosynthesis I (from UDP-alpha-D-xylose): 1, 1
- succinoglycan biosynthesis: 1, 0
- Salmonella enterica serotype O:4 O antigen biosynthesis (group B1): 1, 0
- Salmonella enterica serotype O:8 O antigen biosynthesis: 1, 0
- Salmonella enterica serotype O:9 O antigen biosynthesis: 1, 0
- Salmonella enterica serotype O:3,10 O antigen biosynthesis: 1, 0
- Salmonella enterica serotype O:9,46 O antigen biosynthesis: 1, 0
- Salmonella enterica serotype O:2 O antigen biosynthesis: 1, 0
- acetone degradation I (to methylglyoxal): 1, 1
- acetone degradation II (to acetoacetate): 1, 1
- acetone degradation III (to propane-1,2-diol): 1, 1
- methylamine degradation II: 1, 1
- D-arabitol degradation: 1, 1
- D-xylose degradation I: 1, 1
- L-histidine degradation III: 1, 1
- geranyl diphosphate biosynthesis: 1, 1
- (3S)-linalool biosynthesis: 1, 1
- linalool biosynthesis I: 1, 1
- ipsdienol biosynthesis: 1, 1
- viridicatumtoxin biosynthesis: 1, 1
- (3R)-linalool biosynthesis: 1, 1
- L-glutamate degradation IX (via 4-aminobutanoate): 1, 1
- taurine biosynthesis I: 1, 1
- taurine degradation III: 1, 1
- bacilysin biosynthesis: 1, 0
- 4-aminobenzoate biosynthesis: 1, 2
- chloramphenicol biosynthesis: 1, 2
- 3-dimethylallyl-4-hydroxybenzoate biosynthesis: 1, 1
- D-gluconate degradation: 1, 1
- L-idonate degradation: 1, 1
- sorbitol biosynthesis II: 1, 1
- beta-(1,4)-mannan degradation: 1, 1
- beta-1,4-D-mannosyl-N-acetyl-D-glucosamine degradation: 1, 1
- androgen biosynthesis: 1, 1
- backdoor pathway of androgen biosynthesis: 1, 1
- L-lysine degradation V: 1, 3
- L-lysine degradation II (L-pipecolate pathway): 1, 3
- L-arginine degradation VIII (arginine oxidase pathway): 1, 0
- L-arginine degradation XI: 1, 0
- L-arginine degradation XII: 1, 0
- geranylgeranyl diphosphate biosynthesis: 1, 1
- fusicoccin A biosynthesis: 1, 1
- plaunotol biosynthesis: 1, 1
- paspaline biosynthesis: 1, 1
- brassicicene C biosynthesis: 1, 1
- ophiobolin F biosynthesis: 1, 1
- ferrichrome A biosynthesis: 1, 3
- chitin derivatives degradation: 1, 1
- retinoate biosynthesis I: 1, 2
- base-degraded thiamine salvage: 1, 1
- methylglyoxal degradation II: 1, 2
- L-lysine degradation III: 1, 2
- L-lysine degradation IV: 1, 2
- DIBOA-glucoside biosynthesis: 1, 2
- glucose degradation (oxidative): 1, 1
- phenylmercury acetate degradation: 1, 1
- nicotinate degradation III: 1, 2
- fructose degradation: 1, 1
- coenzyme A biosynthesis II (eukaryotic): 1, 1
- L-carnitine biosynthesis: 1, 1
- 4-nitrotoluene degradation I: 1, 1
- p-cymene degradation to p-cumate: 1, 1
- (-)-dehydrodiconiferyl alcohol degradation: 1, 1
- ethylene biosynthesis II (microbes): 1, 0
- indolmycin biosynthesis: 1, 0
- phytate degradation II: 1, 1
- D-myo-inositol (1,3,4)-trisphosphate biosynthesis: 1, 1
- L-glucose degradation: 1, 1
- L-arginine degradation II (AST pathway): 1, 1
- 2-amino-3-carboxymuconate semialdehyde degradation to glutaryl-CoA: 1, 1
- 2-amino-3-carboxymuconate semialdehyde degradation to 2-hydroxypentadienoate: 1, 1
- toluene degradation to benzoyl-CoA (anaerobic): 1, 2
- aminopropanol phosphate biosynthesis I: 1, 1
- pyoverdine I biosynthesis: 1, 1
- rhizobactin 1021 biosynthesis: 1, 1
- ectoine degradation: 1, 1
- baumannoferrin biosynthesis: 1, 1
- fatty acid biosynthesis (plant mitochondria): 1, 3
- mupirocin biosynthesis: 1, 3
- bryostatin biosynthesis: 1, 3
- pederin biosynthesis: 1, 3
- reductive monocarboxylic acid cycle: 1, 3
- PYR-ACCOA-FROX: 1, 3
- starch degradation IV: 1, 1
- L-selenocysteine biosynthesis I (bacteria): 1, 1
- L-selenocysteine biosynthesis II (archaea and eukaryotes): 1, 1
- queuosine biosynthesis: 1, 1
- queuosine biosynthesis III (queuosine salvage): 1, 1
- L-cysteine biosynthesis II (tRNA-dependent): 1, 1
- galactolipid biosynthesis I: 1, 1
- galactolipid biosynthesis II: 1, 1
- gala-series glycosphingolipids biosynthesis: 1, 1
- diacylglycerol and triacylglycerol biosynthesis: 1, 3
- atrazine degradation III: 1, 1
- Escherichia coli serotype O:86 O antigen biosynthesis: 1, 1
- Escherichia coli serotype O:104 O antigen biosynthesis: 1, 1
- Escherichia coli serotype O:9a O antigen biosynthesis: 1, 1
- 2-O-alpha-mannosyl-D-glycerate degradation: 1, 1
- pyruvate to cytochrome bo oxidase electron transfer: 1, 2
- pyruvate to cytochrome bd oxidase electron transfer: 1, 2
- acetoin degradation: 1, 3
- dehydro-D-arabinono-1,4-lactone biosynthesis: 1, 1
- proline to cytochrome bo oxidase electron transfer: 1, 1
- (5R)-carbapenem carboxylate biosynthesis: 1, 1
- L-homomethionine biosynthesis: 1, 2
- dimethylsulfoniopropanoate biosynthesis III (algae and phytoplankton): 1, 2
- ethylene biosynthesis III (microbes): 1, 2
- D-glucosaminate degradation: 1, 1
- conversion of succinate to propanoate: 1, 1
- acetate formation from acetyl-CoA (succinate): 1, 1
- 5,6-dimethylbenzimidazole biosynthesis II (anaerobic): 1, 1
- PWY-8095: 1, 1
- PWY-8096: 1, 1
- PWY-8097: 1, 1
- tetrahydromethanopterin biosynthesis: 1, 1
- NADP-RED-FD-NADH: 1, 1
- NA-TRANSLOCATING-RNF: 1, 5

Biomass reaction Bacterial Gram-positive biomass reaction: 36.5026 H2O + 0.00516549 TPP + 0.00516549 Riboflavin + 41.3099 ATP + 0.00516549 NAD + 0.302882 L-Glutamate + 0.302882 L-Glutamine + 0.00516549 GSH + 0.00516549 NADP + 0.0434226 UTP + 0.00516549 FAD + 0.131709 L-Methionine + 0.00516549 S-Adenosyl-L-methionine + 0.00516549 CoA + 0.25153 L-Serine + 0.31049 L-Alanine + 0.0652348 GTP + 0.172125 L-Aspartate + 0.475007 Glycine + 0.375631 L-Lysine + 0.172125 L-Asparagine + 0.00729432 Sulfate + 0.224428 L-Arginine + 0.0401911 CTP + 0.0632392 L-Tryptophan + 0.204458 L-Phenylalanine + 0.128856 L-Tyrosine + 0.21682 L-Threonine + 0.0660921 L-Cysteine + 0.00516549 Tetrahydrofolate + 0.00516549 10-Formyltetrahydrofolate + 0.00516549 5-Methyltetrahydrofolate + 0.403209 L-Leucine + 0.0142772 dATP + 0.00516549 Putrescine + 0.0950965 L-Histidine + 0.357087 L-Valine + 0.186865 L-Proline + 0.02779 dGTP + 0.0142772 TTP + 0.313819 L-Isoleucine + 0.02779 dCTP + 0.00189231 Bactoprenyl diphosphate + 0.00516549 Heme + 0.00729432 Mn2+ + 0.00729432 Zn2+ + 0.00729432 Co2+ + 0.00516549 Spermidine + 0.00729432 fe3 + 0.00516549 ACP + 0.00729432 Ca2+ + 0.00729432 Cu2+ + 0.00729432 Fe2+ + 0.00729432 K+ + 0.00729432 Cl- + 0.00729432 Mg + 0.00516549 Pyridoxal phosphate + 0.00516549 Calomide + 0.00516549 Siroheme + 0.00868944 Phosphatidylglycerol dioctadecanoyl + 0.00868944 Stearoylcardiolipin (B. subtilis) + 0.00868944 Diisoheptadecanoylphosphatidylglycerol + 0.00868944 Isoheptadecanoylcardiolipin (B. subtilis) + 0.00868944 Dianteisoheptadecanoylphosphatidylglycerol + 0.00868944 Anteisoheptadecanoylcardiolipin (B. subtilis) + 0.00868944 phosphatidylethanolamine dioctadecanoyl + 0.00868944 Dianteisoheptadecanoylphosphatidylethanolamine + 0.00868944 Diisoheptadecanoylphosphatidylethanolamine + 0.00189231 tcam + 0.00189231 Peptidoglycan polymer (n subunits) + 0.00189231 glycerol teichoic acid (n=45), linked, unsubstituted + 0.00189231 glycerol teichoic acid (n=45), linked, D-ala substituted + 0.00189231 glycerol teichoic acid (n=45), linked, glucose substituted + 0.00189231 Stearoyllipoteichoic acid (n=24), linked, unsubstituted + 0.00189231 Isoheptadecanoyllipoteichoic acid (n=24), linked, unsubstituted + 0.00189231 Anteisoheptadecanoyllipoteichoic acid (n=24), linked, unsubstituted + 0.00189231 Stearoyllipoteichoic acid (n=24), linked, glucose substituted + 0.00189231 Isoheptadecanoyllipoteichoic acid (n=24), linked, glucose substituted + 0.00189231 Anteisoheptadecanoyllipoteichoic acid (n=24), linked, glucose substituted + 0.00189231 Stearoyllipoteichoic acid (n=24), linked, N-acetyl-D-glucosamine + 0.00189231 Isoheptadecanoyllipoteichoic acid (n=24), linked, N-acetyl-D-glucosamine + 0.00189231 Anteisoheptadecanoyllipoteichoic acid (n=24), linked, N-acetyl-D-glucosamine + 0.00189231 Stearoyllipoteichoic acid (n=24), linked, D-alanine substituted + 0.00189231 Isoheptadecanoyllipoteichoic acid (n=24), linked, D-alanine substituted + 0.00189231 Anteisoheptadecanoyllipoteichoic acid (n=24), linked, D-alanine substituted => 0.285898 PPi + 41.2497 Phosphate + 41.257 H+ + 41.257 ADP + 0.00516549 Dimethylbenzimidazole + 0.00516549 apo-ACP + 0.00516549 Cobinamide + 0.00756924 Peptidoglycan polymer (n-1 subunits) + Biomass